Model Exported from COBRA Toolbox (emilpaulitz/PCM): MetaCyc:L-histidine biosynthesis
Organism: Arabidopsis thaliana
10 reactions and 5 genes.

reaction | equation | compartment | EC | gene rule | PMID
1-(5-phospho-D-ribosyl)-ATP:diphosphate phospho-alpha-D-ribosyl-transferase | Diphosphate, Pyrophosphate + 1-(5-Phospho-D-ribosyl)-ATP ⇌ Adenosine 5-triphosphate + 6 H+, proton + 5-Phosphoribosyl 1-pyrophosphate | chloroplast | 2.4.2.17 | lcl_JAAGAX010000013.1_prot_KAF2293890.1_2169 | -
L-histidinol:NAD+ oxidoreductase | Nicotinamide adenine dinucleotide + L-histidinol ⇌ Nicotinamide adenine dinucleotide - reduced + H+, proton + L-histidinal | chloroplast | 1.1.1.23 | GH714_041241 or lcl_JAAGAX010000004.1_prot_KAF2317919.1_172 | -
5-Amino-2-oxopentanoate:2-oxoglutarate aminotransferase | alpha-Ketoglutarate, 2-Oxoglutarate + H+, proton + L-Histidinol phosphate ⇌ Glutamate + 3-(Imidazol-4-yl)-2-oxopropyl phosphate | chloroplast | 2.6.1.9 | lcl_JAAGAX010000015.1_prot_KAF2290995.1_579 | -
L-histidinal:NAD+ oxidoreductase | H2O, water + Nicotinamide adenine dinucleotide + L-histidinal → Nicotinamide adenine dinucleotide - reduced + H+, proton + L-Histidine | chloroplast | 1.1.1.23 | GH714_041241 or lcl_JAAGAX010000004.1_prot_KAF2317919.1_172 | -
L-histidinol-phosphate phosphohydrolase | H2O, water + L-Histidinol phosphate → Orthophosphate + 2 H+, proton + L-histidinol | chloroplast | 3.1.3.15 | - | -
D-erythro-1-(Imidazol-4-yl)glycerol 3-phosphate hydro-lyase | D-erythro-1-(Imidazol-4-yl)glycerol 3-phosphate → H2O, water + 3-(Imidazol-4-yl)-2-oxopropyl phosphate | chloroplast | 4.2.1.19 | - | -
Phosphoribosyl-ATP pyrophosphohydrolase | H2O, water + 1-(5-Phospho-D-ribosyl)-ATP → Diphosphate, Pyrophosphate + 3 H+, proton + Phosphoribosyl-AMP | chloroplast | 3.6.1.31 | - | -
1-(5-phospho-D-ribosyl)-AMP 1,6-hydrolase | H2O, water + Phosphoribosyl-AMP → 5-(5-Phospho-D-ribosylaminoformimino)-1-(5-phosphoribosyl)-imidazole-4-carboxamide | chloroplast | 3.5.4.19 | - | -
N-(5'-phospho-D-ribosylformimino)-5-amino-1- (5''-phospho-D-ribosyl)-4-imidazolecarboxamide ketol-isomerase; | 5-(5-Phospho-D-ribosylaminoformimino)-1-(5-phosphoribosyl)-imidazole-4-carboxamide → N-(5'-Phospho-D-1'-ribulosylformimino)-5-amino-1-(5''-phospho-D-ribosyl)-4-imidazolecarboxamide | chloroplast | 5.3.1.16 | lcl_JAAGAX010000013.1_prot_KAF2296461.1_929 | -
5-[(5-phospho-1-deoxy-D-ribulos-1-ylamino)methylideneamino]-1-(5-phospho-beta-D-ribosyl)imidazole-4-carboxamide D-erythro-1-(imidazol-4-yl)glycerol 3-phosphate-lyase (L-glutamine-hydrolysing; 5-amino-1-(5-phospho-beta-D-ribosyl)imidazole-4-carboxamide-forming) | Glutamine + N-(5'-Phospho-D-1'-ribulosylformimino)-5-amino-1-(5''-phospho-D-ribosyl)-4-imidazolecarboxamide → Glutamate + 3 H+, proton + D-erythro-1-(Imidazol-4-yl)glycerol 3-phosphate + 5-amino-1-(5-phospho-D-ribosyl)imidazole-4-carboxamide | chloroplast | 4.3.2.10 | - | -

Genes: lcl_JAAGAX010000013.1_prot_KAF2293890.1_2169, GH714_041241, lcl_JAAGAX010000004.1_prot_KAF2317919.1_172, lcl_JAAGAX010000015.1_prot_KAF2290995.1_579, lcl_JAAGAX010000013.1_prot_KAF2296461.1_929